Automatically generated from KEGG database (eljungqvist/eciGEL): Galactose metabolism, Amino sugar and nucleotide sugar metabolism
Organism: an organism or community that the file does not name
3 reactions and 4 genes.

1. UDP-glucose 4-epimerase; (R00291), EC 5.1.3.2
   UDP-glucose <-> UDP-alpha-D-galactose  (cytosol)
   Genes: IB49_09080 or IB49_14520
   Note: Included by getKEGGModelForOrganism (using HMMs)

2. UDPglucose:alpha-D-galactose-1-phosphate uridylyltransferase (R00955)
   UDP-glucose + alpha-D-Galactose 1-phosphate <-> UDP-alpha-D-galactose + D-Glucose 1-phosphate  (cytosol)
   Genes: IB49_02500

3. ATP:alpha-D-galactose 1-phosphotransferase (R01092), EC 2.7.1.6
   ATP + alpha-D-Galactose -> ADP + H+ + alpha-D-Galactose 1-phosphate  (cytosol)
   Genes: IB49_02510
   Note: Included by getKEGGModelForOrganism (using HMMs)